A KEGG organism pathway
Organism: Proteus mirabilis HI4320 (Prokaryotes > Bacteria > Enterobacteria > Proteus)
Genes are placed on KEGG's reference pathway by orthology. The organism may not use every step.

## Reactions
- 5-Oxopentanoate <=> Glutarate. 5-Oxopentanoate + NAD+ + H2O <=> Glutarate + NADH + H+ (R02401, EC 1.2.1.20). Catalysed by succinate-semialdehyde dehydrogenase / glutarate-semialdehyde dehydrogenase: gabD (PMI3383).
- (S)-2-Hydroxyglutarate => 2-Oxoglutarate. (S)-2-Hydroxyglutarate + Quinone <=> 2-Oxoglutarate + Hydroquinone (R12217, EC 1.1.5.13). Catalysed by (S)-2-hydroxyglutarate dehydrogenase: PMI1053.
- Crotonoyl-CoA => (S)-3-Hydroxybutanoyl-CoA. (S)-3-Hydroxybutanoyl-CoA <=> Crotonoyl-CoA + H2O (R03026, EC 4.2.1.17). Catalysed by 3-hydroxyacyl-CoA dehydrogenase / enoyl-CoA hydratase / 3-hydroxybutyryl-CoA epimerase: fadJ (PMI1807); 3-hydroxyacyl-CoA dehydrogenase / enoyl-CoA hydratase / 3-hydroxybutyryl-CoA epimerase / enoyl-CoA isomerase: fadB (PMI3550).
- (S)-3-Hydroxybutanoyl-CoA <=> Acetoacetyl-CoA. (S)-3-Hydroxybutanoyl-CoA + NAD+ <=> Acetoacetyl-CoA + NADH + H+ (R01975, EC 1.1.1.35). Catalysed by 3-hydroxyacyl-CoA dehydrogenase / enoyl-CoA hydratase / 3-hydroxybutyryl-CoA epimerase: fadJ; 3-hydroxyacyl-CoA dehydrogenase / enoyl-CoA hydratase / 3-hydroxybutyryl-CoA epimerase / enoyl-CoA isomerase: fadB.
- L-Lysine <=> D-Lysine (R00460, EC 5.1.1.10). Catalysed by amino-acid racemase: PMI1774.
- (R)-2-Hydroxyglutarate <=> 2-Oxoglutarate (R13036, EC 1.1.-.-). Catalysed by (R)-2-hydroxyglutarate dehydrogenase: PMI1419.
- [Dihydrolipoyllysine-residue succinyltransferase] S-glutaryldihydrolipoyllysine => Glutaryl-CoA. Glutaryl-CoA + Enzyme N6-(dihydrolipoyl)lysine <=> CoA + [Dihydrolipoyllysine-residue succinyltransferase] S-glutaryldihydrolipoyllysine (R02571, EC 2.3.1.61). Catalysed by 2-oxoglutarate dehydrogenase E2 component (dihydrolipoamide succinyltransferase): sucB (PMI0570).
- Enzyme N6-(dihydrolipoyl)lysine => Enzyme N6-(lipoyl)lysine. Enzyme N6-(dihydrolipoyl)lysine + NAD+ <=> Enzyme N6-(lipoyl)lysine + NADH + H+ (R07618, EC 1.8.1.4). Catalysed by dihydrolipoyl dehydrogenase: lpdA (PMI2044).
- D-Lysine <=> 6-Amino-2-oxohexanoate. D-Lysine + 2-Oxo acid <=> 6-Amino-2-oxohexanoate + D-Amino acid (R02851, EC 2.6.1.21). Catalysed by D-alanine transaminase: PMI1701.
- 4-Trimethylammoniobutanal => 4-Trimethylammoniobutanoate. 4-Trimethylammoniobutanal + NAD+ + H2O <=> 4-Trimethylammoniobutanoate + NADH + H+ (R03283, EC 1.2.1.3). Catalysed by aldehyde dehydrogenase (NAD+): aldB (PMI2113).

The pathway described above: Lysine degradation - Proteus mirabilis HI4320
KEGG pathway pmr00310
Class: Metabolism > Amino acid metabolism
